A KEGG organism pathway
Organism: Gelria sp. Kuro-4 (Prokaryotes > Bacteria > Clostridia > Gelria)
Projected from a reference pathway through KEGG orthologs, so not all of it need apply to this organism.
Only part of this genome's gene assignments is listed here. (part 1 of 2)

## Reaction sequence 1
1) 5-Phospho-alpha-D-ribose 1-diphosphate <=> 1-(5-Phospho-D-ribosyl)-ATP. 1-(5-Phospho-D-ribosyl)-ATP + Diphosphate <=> ATP + 5-Phospho-alpha-D-ribose 1-diphosphate (R01071, EC 2.4.2.17). Catalysed by ATP phosphoribosyltransferase: hisG (kuro4_22070); ATP phosphoribosyltransferase regulatory subunit: hisZ (kuro4_22080).
2) 1-(5-Phospho-D-ribosyl)-ATP <=> Phosphoribosyl-AMP. 1-(5-Phospho-D-ribosyl)-ATP + H2O <=> Phosphoribosyl-AMP + Diphosphate (R04035, EC 3.6.1.31). Catalysed by phosphoribosyl-AMP cyclohydrolase / phosphoribosyl-ATP pyrophosphohydrolase: hisI (kuro4_22010).
3) Phosphoribosyl-AMP <=> 5-(5-Phospho-D-ribosylaminoformimino)-1-(5-phosphoribosyl)-imidazole-4-carboxamide. Phosphoribosyl-AMP + H2O <=> 5-(5-Phospho-D-ribosylaminoformimino)-1-(5-phosphoribosyl)-imidazole-4-carboxamide (R04037, EC 3.5.4.19). Catalysed by phosphoribosyl-AMP cyclohydrolase / phosphoribosyl-ATP pyrophosphohydrolase: hisI.
4) 5-(5-Phospho-D-ribosylaminoformimino)-1-(5-phosphoribosyl)-imidazole-4-carboxamide <=> N-(5'-Phospho-D-1'-ribulosylformimino)-5-amino-1-(5''-phospho-D-ribosyl)-4-imidazolecarboxamide (R04640, EC 5.3.1.16). Catalysed by phosphoribosylformimino-5-aminoimidazole carboxamide ribotide isomerase: hisA (kuro4_22030).
5) N-(5'-Phospho-D-1'-ribulosylformimino)-5-amino-1-(5''-phospho-D-ribosyl)-4-imidazolecarboxamide <=> D-erythro-1-(Imidazol-4-yl)glycerol 3-phosphate. N-(5'-Phospho-D-1'-ribulosylformimino)-5-amino-1-(5''-phospho-D-ribosyl)-4-imidazolecarboxamide + L-Glutamine <=> D-erythro-1-(Imidazol-4-yl)glycerol 3-phosphate + 1-(5'-Phosphoribosyl)-5-amino-4-imidazolecarboxamide + L-Glutamate (R04558, EC 4.3.2.10). Catalysed by imidazole glycerol-phosphate synthase subunit HisF: hisF (kuro4_22020); imidazole glycerol-phosphate synthase subunit HisH: hisH (kuro4_22040).
6) D-erythro-1-(Imidazol-4-yl)glycerol 3-phosphate <=> 3-(Imidazol-4-yl)-2-oxopropyl phosphate. D-erythro-1-(Imidazol-4-yl)glycerol 3-phosphate <=> 3-(Imidazol-4-yl)-2-oxopropyl phosphate + H2O (R03457, EC 4.2.1.19). Catalysed by imidazoleglycerol-phosphate dehydratase: hisB (kuro4_22050).
7) 3-(Imidazol-4-yl)-2-oxopropyl phosphate <=> L-Histidinol phosphate. L-Histidinol phosphate + 2-Oxoglutarate <=> 3-(Imidazol-4-yl)-2-oxopropyl phosphate + L-Glutamate (R03243, EC 2.6.1.9). Catalysed by histidinol-phosphate aminotransferase: hisC (kuro4_11980), kuro4_14790.
8) L-Histidinol phosphate <=> L-Histidinol. L-Histidinol phosphate + H2O <=> L-Histidinol + Orthophosphate (R03013, EC 3.1.3.15). Catalysed by histidinol-phosphatase (PHP family): kuro4_14510.
9) L-Histidinol <=> L-Histidinal. L-Histidinol + NAD+ <=> L-Histidinal + NADH + H+ (R03012, EC 1.1.1.23). Catalysed by histidinol dehydrogenase: hisD (kuro4_22060).
10) L-Histidinal <=> L-Histidine. L-Histidinal + H2O + NAD+ <=> L-Histidine + NADH + H+ (R01163, EC 1.1.1.23). Catalysed by histidinol dehydrogenase: hisD.

## Reaction sequence 2
1) L-Aspartate <=> 4-Phospho-L-aspartate. ATP + L-Aspartate <=> ADP + 4-Phospho-L-aspartate (R00480, EC 2.7.2.4). Catalysed by aspartate kinase: kuro4_17610.
2) 4-Phospho-L-aspartate <=> L-Aspartate 4-semialdehyde. L-Aspartate 4-semialdehyde + Orthophosphate + NADP+ <=> 4-Phospho-L-aspartate + NADPH + H+ (R02291, EC 1.2.1.11). Catalysed by aspartate-semialdehyde dehydrogenase: asd (kuro4_17600).
3) L-Aspartate 4-semialdehyde <=> (2S,4S)-4-Hydroxy-2,3,4,5-tetrahydrodipicolinate. L-Aspartate 4-semialdehyde + Pyruvate <=> (2S,4S)-4-Hydroxy-2,3,4,5-tetrahydrodipicolinate + H2O (R10147, EC 4.3.3.7). Catalysed by 4-hydroxy-tetrahydrodipicolinate synthase: dapA (kuro4_17620).
4) (2S,4S)-4-Hydroxy-2,3,4,5-tetrahydrodipicolinate <=> 2,3,4,5-Tetrahydrodipicolinate. 2,3,4,5-Tetrahydrodipicolinate + NAD+ + H2O <=> (2S,4S)-4-Hydroxy-2,3,4,5-tetrahydrodipicolinate + NADH + H+ (R04198, EC 1.17.1.8). Catalysed by 4-hydroxy-tetrahydrodipicolinate reductase: dapB (kuro4_17590). Alternatively: 2,3,4,5-Tetrahydrodipicolinate + NADP+ + H2O <=> (2S,4S)-4-Hydroxy-2,3,4,5-tetrahydrodipicolinate + NADPH + H+ (R04199, EC 1.17.1.8). Catalysed by 4-hydroxy-tetrahydrodipicolinate reductase: dapB.
5) 2,3,4,5-Tetrahydrodipicolinate <=> LL-2,6-Diaminoheptanedioate. LL-2,6-Diaminoheptanedioate + 2-Oxoglutarate <=> 2,3,4,5-Tetrahydrodipicolinate + L-Glutamate + H2O (R07613, EC 2.6.1.83). Catalysed by LL-diaminopimelate aminotransferase: kuro4_05200, dapL (kuro4_15090).
6) LL-2,6-Diaminoheptanedioate <=> meso-2,6-Diaminoheptanedioate (R02735, EC 5.1.1.7). Catalysed by diaminopimelate epimerase: dapF (kuro4_15080).
7) meso-2,6-Diaminoheptanedioate <=> L-Lysine. meso-2,6-Diaminoheptanedioate <=> L-Lysine + CO2 (R00451, EC 4.1.1.20). Catalysed by diaminopimelate decarboxylase: lysA (kuro4_20730).

## Reaction sequence 3 (genes listed for only part of it)
1) D-Glyceraldehyde 3-phosphate + Pyruvate <=> 1-Deoxy-D-xylulose 5-phosphate. Pyruvate + D-Glyceraldehyde 3-phosphate <=> 1-Deoxy-D-xylulose 5-phosphate + CO2 (R05636, EC 2.2.1.7). Catalysed by 1-deoxy-D-xylulose-5-phosphate synthase: dxs (kuro4_18870).
2) 1-Deoxy-D-xylulose 5-phosphate <=> 2-C-Methyl-D-erythritol 4-phosphate. 2-C-Methyl-D-erythritol 4-phosphate + NADP+ <=> 1-Deoxy-D-xylulose 5-phosphate + NADPH + H+ (R05688, EC 1.1.1.267). Catalysed by 1-deoxy-D-xylulose-5-phosphate reductoisomerase: dxr (kuro4_17350).
3) 2-C-Methyl-D-erythritol 4-phosphate <=> 4-(Cytidine 5'-diphospho)-2-C-methyl-D-erythritol. 2-C-Methyl-D-erythritol 4-phosphate + CTP <=> 4-(Cytidine 5'-diphospho)-2-C-methyl-D-erythritol + Diphosphate (R05633, EC 2.7.7.60). Catalysed by 2-C-methyl-D-erythritol 4-phosphate cytidylyltransferase: ispD (kuro4_01200).
4) 4-(Cytidine 5'-diphospho)-2-C-methyl-D-erythritol <=> 2-Phospho-4-(cytidine 5'-diphospho)-2-C-methyl-D-erythritol. 4-(Cytidine 5'-diphospho)-2-C-methyl-D-erythritol + ATP <=> 2-Phospho-4-(cytidine 5'-diphospho)-2-C-methyl-D-erythritol + ADP (R05634, EC 2.7.1.148). Catalysed by 4-diphosphocytidyl-2-C-methyl-D-erythritol kinase: ispE (kuro4_03030).
5) 2-Phospho-4-(cytidine 5'-diphospho)-2-C-methyl-D-erythritol <=> 2-C-Methyl-D-erythritol 2,4-cyclodiphosphate. 2-Phospho-4-(cytidine 5'-diphospho)-2-C-methyl-D-erythritol <=> 2-C-Methyl-D-erythritol 2,4-cyclodiphosphate + CMP (R05637, EC 4.6.1.12). Catalysed by 2-C-methyl-D-erythritol 2,4-cyclodiphosphate synthase: kuro4_01190.
6) 2-C-Methyl-D-erythritol 2,4-cyclodiphosphate <=> 1-Hydroxy-2-methyl-2-butenyl 4-diphosphate. 2-C-Methyl-D-erythritol 2,4-cyclodiphosphate + 2 Reduced ferredoxin <=> 1-Hydroxy-2-methyl-2-butenyl 4-diphosphate + H2O + 2 Oxidized ferredoxin (R08689, EC 1.17.7.1). Catalysed by (E)-4-hydroxy-3-methylbut-2-enyl-diphosphate synthase: ispG (kuro4_17370). Alternatively: 1-Hydroxy-2-methyl-2-butenyl 4-diphosphate + H2O + Oxidized flavodoxin <=> 2-C-Methyl-D-erythritol 2,4-cyclodiphosphate + Reduced flavodoxin (R10859, EC 1.17.7.3). Catalysed by (E)-4-hydroxy-3-methylbut-2-enyl-diphosphate synthase: ispG.
7) 1-Hydroxy-2-methyl-2-butenyl 4-diphosphate <=> Isopentenyl diphosphate. Reaction R05884.
8) Isopentenyl diphosphate <=> Dimethylallyl diphosphate (R01123, EC 5.3.3.2). Catalysed by isopentenyl-diphosphate Delta-isomerase: fni (kuro4_18670).

## Reaction sequence 4
1) Phosphoenolpyruvate + D-Erythrose 4-phosphate <=> 2-Dehydro-3-deoxy-D-arabino-heptonate 7-phosphate. Phosphoenolpyruvate + D-Erythrose 4-phosphate + H2O <=> 2-Dehydro-3-deoxy-D-arabino-heptonate 7-phosphate + Orthophosphate (R01826, EC 2.5.1.54). Catalysed by 3-deoxy-7-phosphoheptulonate synthase: aroG-2 (kuro4_24630).
2) 2-Dehydro-3-deoxy-D-arabino-heptonate 7-phosphate <=> 3-Dehydroquinate. 2-Dehydro-3-deoxy-D-arabino-heptonate 7-phosphate <=> 3-Dehydroquinate + Orthophosphate (R03083, EC 4.2.3.4). Catalysed by 3-dehydroquinate synthase: aroB (kuro4_24660).
3) 3-Dehydroquinate <=> 3-Dehydroshikimate. 3-Dehydroquinate <=> 3-Dehydroshikimate + H2O (R03084, EC 4.2.1.10). Catalysed by 3-dehydroquinate dehydratase II: aroQ (kuro4_19090).
4) 3-Dehydroshikimate <=> Shikimate. Shikimate + NADP+ <=> 3-Dehydroshikimate + NADPH + H+ (R02413, EC 1.1.1.25). Catalysed by shikimate dehydrogenase: aroE (kuro4_13990).
5) Shikimate <=> Shikimate 3-phosphate. ATP + Shikimate <=> ADP + Shikimate 3-phosphate (R02412, EC 2.7.1.71). Catalysed by shikimate kinase: aroK (kuro4_19120).
6) Shikimate 3-phosphate <=> 5-O-(1-Carboxyvinyl)-3-phosphoshikimate. Phosphoenolpyruvate + Shikimate 3-phosphate <=> Orthophosphate + 5-O-(1-Carboxyvinyl)-3-phosphoshikimate (R03460, EC 2.5.1.19). Catalysed by 3-phosphoshikimate 1-carboxyvinyltransferase: aroA (kuro4_24670).
7) 5-O-(1-Carboxyvinyl)-3-phosphoshikimate <=> Chorismate. 5-O-(1-Carboxyvinyl)-3-phosphoshikimate <=> Chorismate + Orthophosphate (R01714, EC 4.2.3.5). Catalysed by chorismate synthase: aroC (kuro4_24650).

## Reaction sequence 5
1) L-Aspartate <=> 4-Phospho-L-aspartate. Reaction R00480 (kuro4_17610), as in step 1 of reaction sequence 2.
2) 4-Phospho-L-aspartate <=> L-Aspartate 4-semialdehyde. Reaction R02291 (asd), as in step 2 of reaction sequence 2.
3) L-Aspartate 4-semialdehyde <=> L-Homoserine. L-Homoserine + NAD+ <=> L-Aspartate 4-semialdehyde + NADH + H+ (R01773, EC 1.1.1.3). Catalysed by homoserine dehydrogenase: kuro4_18560. Alternatively: L-Homoserine + NADP+ <=> L-Aspartate 4-semialdehyde + NADPH + H+ (R01775, EC 1.1.1.3). Catalysed by homoserine dehydrogenase: kuro4_18560.
4) L-Homoserine <=> O-Phospho-L-homoserine. ATP + L-Homoserine <=> ADP + O-Phospho-L-homoserine (R01771, EC 2.7.1.39). Catalysed by homoserine kinase: thrB (kuro4_18540).
5) O-Phospho-L-homoserine <=> L-Threonine. O-Phospho-L-homoserine + H2O <=> L-Threonine + Orthophosphate (R01466, EC 4.2.3.1). Catalysed by threonine synthase: thrC (kuro4_04340), kuro4_18550, kuro4_26960.

## Reaction sequence 6
1) L-Valine <=> 3-Methyl-2-oxobutanoic acid. L-Valine + 2-Oxoglutarate <=> 3-Methyl-2-oxobutanoic acid + L-Glutamate (R01214, EC 2.6.1.42). Catalysed by branched-chain amino acid aminotransferase: ilvE (kuro4_01240).
2) 3-Methyl-2-oxobutanoic acid <=> 2-Dehydropantoate. 5,10-Methylenetetrahydrofolate + 3-Methyl-2-oxobutanoic acid + H2O <=> Tetrahydrofolate + 2-Dehydropantoate (R01226, EC 2.1.2.11). Catalysed by 3-methyl-2-oxobutanoate hydroxymethyltransferase: panB_1 (kuro4_05350), panB_2 (kuro4_12530), panB_3 (kuro4_16410), panB_4 (kuro4_16710).
3) 2-Dehydropantoate <=> (R)-Pantoate. (R)-Pantoate + NADP+ <=> 2-Dehydropantoate + NADPH + H+ (R02472, EC 1.1.1.169). Catalysed by 2-dehydropantoate 2-reductase: kuro4_02510, kuro4_12540, panE (kuro4_16420).
4) New starting compound: L-Aspartate <=> beta-Alanine. L-Aspartate <=> beta-Alanine + CO2 (R00489, EC 4.1.1.11). Catalysed by aspartate 1-decarboxylase: panD (kuro4_11280).
5) (R)-Pantoate + beta-Alanine <=> Pantothenate. ATP + (R)-Pantoate + beta-Alanine <=> AMP + Diphosphate + Pantothenate (R02473, EC 6.3.2.1). Catalysed by pantoate--beta-alanine ligase: panC (kuro4_11270).

## Reaction sequence 7
1) 3-Methyl-2-oxobutanoic acid + Acetyl-CoA <=> alpha-Isopropylmalate. alpha-Isopropylmalate + CoA <=> Acetyl-CoA + 3-Methyl-2-oxobutanoic acid + H2O (R01213, EC 2.3.3.13). Catalysed by 2-isopropylmalate synthase: leuA (kuro4_24980).
2) alpha-Isopropylmalate <=> (2R,3S)-3-Isopropylmalate. alpha-Isopropylmalate <=> 2-Isopropylmaleate + H2O (R03968, EC 4.2.1.33). Catalysed by 3-isopropylmalate/(R)-2-methylmalate dehydratase large subunit: leuC_1 (kuro4_04510), leuC_2 (kuro4_24970), kuro4_27070; 3-isopropylmalate/(R)-2-methylmalate dehydratase small subunit: kuro4_04520, kuro4_27080. Then: (2R,3S)-3-Isopropylmalate <=> 2-Isopropylmaleate + H2O (R04001, EC 4.2.1.33). Catalysed by 3-isopropylmalate/(R)-2-methylmalate dehydratase large subunit: leuC_1, leuC_2, kuro4_27070; 3-isopropylmalate/(R)-2-methylmalate dehydratase small subunit: kuro4_04520, kuro4_27080.
3) (2R,3S)-3-Isopropylmalate => 4-Methyl-2-oxopentanoate. (2R,3S)-3-Isopropylmalate + NAD+ <=> (2S)-2-Isopropyl-3-oxosuccinate + NADH + H+ (R04426, EC 1.1.1.85). Catalysed by 3-isopropylmalate dehydrogenase: kuro4_24960. Then: 4-Methyl-2-oxopentanoate + CO2 <=> (2S)-2-Isopropyl-3-oxosuccinate (R01652). Non-enzymatic.

## Reaction sequence 8
1) D-Glucose 1-phosphate <=> dTDP-glucose. dTTP + D-Glucose 1-phosphate <=> Diphosphate + dTDP-glucose (R02328, EC 2.7.7.24). Catalysed by glucose-1-phosphate thymidylyltransferase: rfbA_1 (kuro4_22720), rfbA_2 (kuro4_27690).
2) dTDP-glucose <=> dTDP-4-oxo-6-deoxy-D-glucose. dTDP-glucose <=> dTDP-4-oxo-6-deoxy-D-glucose + H2O (R06513, EC 4.2.1.46). Catalysed by dTDP-glucose 4,6-dehydratase: kuro4_22710, kuro4_27700.
3) dTDP-4-oxo-6-deoxy-D-glucose <=> dTDP-4-dehydro-beta-L-rhamnose (R06514, EC 5.1.3.13). Catalysed by dTDP-4-dehydrorhamnose 3,5-epimerase: kuro4_22690, kuro4_27720.
4) dTDP-4-dehydro-beta-L-rhamnose <=> dTDP-L-rhamnose. dTDP-L-rhamnose + NADP+ <=> dTDP-4-dehydro-beta-L-rhamnose + NADPH + H+ (R02777, EC 1.1.1.133). Catalysed by dTDP-4-dehydrorhamnose reductase: kuro4_22700, kuro4_27710.

## Reaction sequence 9
1) Dimethylallyl diphosphate + Isopentenyl diphosphate <=> Geranyl diphosphate. Dimethylallyl diphosphate + Isopentenyl diphosphate <=> Diphosphate + Geranyl diphosphate (R01658, EC 2.5.1.1). Catalysed by geranylgeranyl diphosphate synthase, type II: kuro4_18900.
2) Geranyl diphosphate + Isopentenyl diphosphate <=> trans,trans-Farnesyl diphosphate. Geranyl diphosphate + Isopentenyl diphosphate <=> Diphosphate + trans,trans-Farnesyl diphosphate (R02003, EC 2.5.1.10). Catalysed by geranylgeranyl diphosphate synthase, type II: kuro4_18900.
3) trans,trans-Farnesyl diphosphate + Isopentenyl diphosphate <=> Geranylgeranyl diphosphate. trans,trans-Farnesyl diphosphate + Isopentenyl diphosphate <=> Diphosphate + Geranylgeranyl diphosphate (R02061, EC 2.5.1.29). Catalysed by geranylgeranyl diphosphate synthase, type II: kuro4_18900.

## Reaction sequence 10
1) L-Serine <=> O-Acetyl-L-serine. L-Serine + Acetyl-CoA <=> O-Acetyl-L-serine + CoA (R00586, EC 2.3.1.30). Catalysed by serine O-acetyltransferase: kuro4_12570.
2) O-Acetyl-L-serine + Hydrogen sulfide <=> L-Cysteine. O-Acetyl-L-serine + Hydrogen sulfide <=> L-Cysteine + Acetate (R00897, EC 2.5.1.47). Catalysed by cysteine synthase: cysK1 (kuro4_12560), cysM (kuro4_14770).

## Reaction sequence 11 (genes listed for only part of it)
1) GTP <=> 2,5-Diamino-6-(5-phospho-D-ribosylamino)pyrimidin-4(3H)-one. GTP + 4 H2O <=> Formate + 2,5-Diamino-6-(5-phospho-D-ribosylamino)pyrimidin-4(3H)-one + 2 Orthophosphate (R00425, EC 3.5.4.25). Catalysed by 3,4-dihydroxy 2-butanone 4-phosphate synthase / GTP cyclohydrolase II: ribBA (kuro4_24610).
2) 2,5-Diamino-6-(5-phospho-D-ribosylamino)pyrimidin-4(3H)-one <=> 5-Amino-6-(5'-phosphoribosylamino)uracil. 2,5-Diamino-6-(5-phospho-D-ribosylamino)pyrimidin-4(3H)-one + H2O <=> 5-Amino-6-(5'-phosphoribosylamino)uracil + Ammonia (R03459, EC 3.5.4.26). Catalysed by diaminohydroxyphosphoribosylaminopyrimidine deaminase / 5-amino-6-(5-phosphoribosylamino)uracil reductase: kuro4_24590.
3) 5-Amino-6-(5'-phosphoribosylamino)uracil <=> 5-Amino-6-(5'-phospho-D-ribitylamino)uracil. 5-Amino-6-(5'-phospho-D-ribitylamino)uracil + NADP+ <=> 5-Amino-6-(5'-phosphoribosylamino)uracil + NADPH + H+ (R03458, EC 1.1.1.193). Catalysed by diaminohydroxyphosphoribosylaminopyrimidine deaminase / 5-amino-6-(5-phosphoribosylamino)uracil reductase: kuro4_24590.
4) 5-Amino-6-(5'-phospho-D-ribitylamino)uracil <=> 5-Amino-6-(1-D-ribitylamino)uracil. Reaction R07280.
5) New starting compound: D-Ribulose 5-phosphate <=> L-3,4-Dihydroxybutan-2-one 4-phosphate. D-Ribulose 5-phosphate <=> L-3,4-Dihydroxybutan-2-one 4-phosphate + Formate (R07281, EC 4.1.99.12). Catalysed by 3,4-dihydroxy 2-butanone 4-phosphate synthase / GTP cyclohydrolase II: ribBA.
6) 5-Amino-6-(1-D-ribitylamino)uracil + L-3,4-Dihydroxybutan-2-one 4-phosphate <=> 6,7-Dimethyl-8-(D-ribityl)lumazine. 5-Amino-6-(1-D-ribitylamino)uracil + L-3,4-Dihydroxybutan-2-one 4-phosphate <=> 6,7-Dimethyl-8-(D-ribityl)lumazine + 2 H2O + Orthophosphate (R04457, EC 2.5.1.78). Catalysed by 6,7-dimethyl-8-ribityllumazine synthase: ribH (kuro4_24620).
7) 6,7-Dimethyl-8-(D-ribityl)lumazine <=> Riboflavin. 2 6,7-Dimethyl-8-(D-ribityl)lumazine <=> Riboflavin + 5-Amino-6-(1-D-ribitylamino)uracil (R00066, EC 2.5.1.9). Catalysed by riboflavin synthase: kuro4_24600.
8) Riboflavin <=> FMN. ATP + Riboflavin <=> ADP + FMN (R00549, EC 2.7.1.26). Catalysed by riboflavin kinase / FMN adenylyltransferase: kuro4_17500.
9) FMN <=> FAD. ATP + FMN <=> Diphosphate + FAD (R00161, EC 2.7.7.2). Catalysed by riboflavin kinase / FMN adenylyltransferase: kuro4_17500.

## Reaction sequence 12
1) Chorismate <=> Anthranilate. Chorismate + Ammonia <=> Anthranilate + Pyruvate + H2O (R00985, EC 4.1.3.27). Catalysed by anthranilate synthase component I: parB (kuro4_01830). Alternatively: Chorismate + L-Glutamine <=> Anthranilate + Pyruvate + L-Glutamate (R00986, EC 4.1.3.27). Catalysed by anthranilate synthase component I: parB.
2) Anthranilate <=> N-(5-Phospho-D-ribosyl)anthranilate. N-(5-Phospho-D-ribosyl)anthranilate + Diphosphate <=> Anthranilate + 5-Phospho-alpha-D-ribose 1-diphosphate (R01073, EC 2.4.2.18). Catalysed by anthranilate phosphoribosyltransferase: trpD (kuro4_23390).
3) N-(5-Phospho-D-ribosyl)anthranilate <=> 1-(2-Carboxyphenylamino)-1-deoxy-D-ribulose 5-phosphate (R03509, EC 5.3.1.24). Catalysed by phosphoribosylanthranilate isomerase: trpF (kuro4_23410).
4) 1-(2-Carboxyphenylamino)-1-deoxy-D-ribulose 5-phosphate <=> Indoleglycerol phosphate. 1-(2-Carboxyphenylamino)-1-deoxy-D-ribulose 5-phosphate <=> Indoleglycerol phosphate + CO2 + H2O (R03508, EC 4.1.1.48). Catalysed by indole-3-glycerol phosphate synthase: trpC (kuro4_23400).
5) Indoleglycerol phosphate <=> L-Tryptophan. L-Serine + Indoleglycerol phosphate <=> L-Tryptophan + D-Glyceraldehyde 3-phosphate + H2O (R02722, EC 4.2.1.20). Catalysed by tryptophan synthase alpha chain: trpA (kuro4_23430); tryptophan synthase beta chain: trpB_2 (kuro4_23420); tryptophan synthase beta chain: trpB_1 (kuro4_05980).

## Reaction sequence 13 (genes listed for only part of it)
1) Ammonia <=> L-Glutamine. ATP + L-Glutamate + Ammonia <=> ADP + Orthophosphate + L-Glutamine (R00253, EC 6.3.1.2). Catalysed by glutamine synthetase: kuro4_22160.
2) L-Glutamine <=> Carbamoyl phosphate. 2 ATP + L-Glutamine + HCO3- + H2O <=> 2 ADP + Orthophosphate + L-Glutamate + Carbamoyl phosphate (R00575, EC 6.3.5.5). Catalysed by carbamoyl-phosphate synthase large subunit: kuro4_11400, kuro4_19420; carbamoyl-phosphate synthase small subunit: carA_1 (kuro4_11390), carA_2 (kuro4_19410).
3) Carbamoyl phosphate <=> L-Citrulline. Carbamoyl phosphate + L-Ornithine <=> Orthophosphate + L-Citrulline (R01398, EC 2.1.3.3). Catalysed by ornithine carbamoyltransferase: kuro4_09390, argF (kuro4_11410).
4) L-Citrulline <=> N-(L-Arginino)succinate. ATP + L-Citrulline + L-Aspartate <=> AMP + Diphosphate + N-(L-Arginino)succinate (R01954, EC 6.3.4.5). Catalysed by argininosuccinate synthase: kuro4_11430.
5) N-(L-Arginino)succinate <=> L-Arginine. N-(L-Arginino)succinate <=> Fumarate + L-Arginine (R01086, EC 4.3.2.1). Catalysed by argininosuccinate lyase: argH (kuro4_11440).
6) L-Arginine <=> CO2 + Ammonia. Reaction R13308.

## Reaction sequence 14
1) Chorismate <=> Prephenate (R01715, EC 5.4.99.5). Catalysed by chorismate mutase: kuro4_20600; chorismate mutase: kuro4_18570.
2) Prephenate <=> Phenylpyruvate. Prephenate <=> Phenylpyruvate + H2O + CO2 (R01373, EC 4.2.1.51). Catalysed by prephenate dehydratase: kuro4_13350.
3) Phenylpyruvate <=> L-Phenylalanine. L-Phenylalanine + 2-Oxoglutarate <=> Phenylpyruvate + L-Glutamate (R00694, EC 2.6.1.1, 2.6.1.9). Catalysed by aspartate aminotransferase: kuro4_21530; histidinol-phosphate aminotransferase: hisC, kuro4_14790.

## Further reactions
(5S,6S)-6-Amino-5-hydroxycyclohexa-1,3-diene-1-carboxylate <=> (1R,6S)-6-Amino-5-oxocyclohex-2-ene-1-carboxylate (R09707, EC 5.3.3.17). Catalysed by trans-2,3-dihydro-3-hydroxyanthranilate isomerase: kuro4_11530.
(R)-2,3-Dihydroxy-3-methylbutanoate <=> 3-Methyl-2-oxobutanoic acid. (R)-2,3-Dihydroxy-3-methylbutanoate <=> 3-Methyl-2-oxobutanoic acid + H2O (R04441, EC 4.2.1.9). Catalysed by dihydroxy-acid dehydratase: ilvD_1 (kuro4_10920), ilvD_2 (kuro4_12750), ilvD_3 (kuro4_14040), ilvD_4 (kuro4_14110), kuro4_19550, kuro4_20090.
(R)-2,3-Dihydroxy-3-methylpentanoate <=> (S)-3-Methyl-2-oxopentanoic acid. (R)-2,3-Dihydroxy-3-methylpentanoate <=> (S)-3-Methyl-2-oxopentanoic acid + H2O (R05070, EC 4.2.1.9). Catalysed by dihydroxy-acid dehydratase: ilvD_1, ilvD_2, ilvD_3, ilvD_4, kuro4_19550, kuro4_20090.
(S)-3-Methyl-2-oxopentanoic acid <=> L-Isoleucine. L-Isoleucine + 2-Oxoglutarate <=> (S)-3-Methyl-2-oxopentanoic acid + L-Glutamate (R02199, EC 2.6.1.42). Catalysed by branched-chain amino acid aminotransferase: ilvE.
L-Glutamate <=> L-Glutamyl-tRNA(Glu). tRNA(Glu) + L-Glutamate + ATP <=> L-Glutamyl-tRNA(Glu) + Diphosphate + AMP (R05578, EC 6.1.1.17). Catalysed by glutamyl-tRNA synthetase: gltX (kuro4_04350).
Glyoxylate + L-Glutamate <=> 2-Oxoglutarate + Glycine. Glycine + 2-Oxoglutarate <=> Glyoxylate + L-Glutamate (R00372, EC 2.6.1.44, 2.6.1.-). Catalysed by alanine-glyoxylate transaminase / serine-glyoxylate transaminase / serine-pyruvate transaminase: agxT (kuro4_09310); 2-aminoadipate transaminase: kuro4_05330.
Glycine <=> L-Serine. 5,10-Methylenetetrahydrofolate + Glycine + H2O <=> Tetrahydrofolate + L-Serine (R00945, EC 2.1.2.1). Catalysed by glycine hydroxymethyltransferase: kuro4_08800.
L-Serine + Glyoxylate <=> Hydroxypyruvate + Glycine (R00588, EC 2.6.1.45). Catalysed by alanine-glyoxylate transaminase / serine-glyoxylate transaminase / serine-pyruvate transaminase: agxT.
Hydroxypyruvate <=> D-Glycerate. D-Glycerate + NAD+ <=> Hydroxypyruvate + NADH + H+ (R01388, EC 1.1.1.26). Catalysed by glyoxylate reductase: kuro4_09580, kuro4_26750.
Glycine <=> Ammonia. Glycine + Tetrahydrofolate + NAD+ <=> 5,10-Methylenetetrahydrofolate + Ammonia + CO2 + NADH + H+ (R01221, EC 1.4.1.27). Catalysed by dihydrolipoyl dehydrogenase: acoL_1 (kuro4_02330), acoL_2 (kuro4_02920).
1,4-Dihydroxy-2-naphthoate + all-trans-Polyprenyl diphosphate <=> Demethylmenaquinol. all-trans-Polyprenyl diphosphate + 1,4-Dihydroxy-2-naphthoate <=> Demethylmenaquinol + Diphosphate + CO2 (R10757, EC 2.5.1.74). Catalysed by 1,4-dihydroxy-2-naphthoate polyprenyltransferase: kuro4_06180, menA (kuro4_07450).
D-Mannose 6-phosphate <=> D-Mannose 1-phosphate (R01818, EC 5.4.2.8). Catalysed by phosphomannomutase / phosphoglucomutase: kuro4_07800.
D-Mannose 1-phosphate <=> GDP-mannose. GTP + D-Mannose 1-phosphate <=> Diphosphate + GDP-mannose (R00885, EC 2.7.7.13). Catalysed by mannose-1-phosphate guanylyltransferase: manC (kuro4_07790).
Anthraniloyl-CoA <=> 2-Methylquinolin-4-ol. Anthraniloyl-CoA + 2 Malonyl-CoA <=> 2-Methylquinolin-4-ol + 3 CO2 + 3 CoA (R12049, EC 2.3.1.-). Catalysed by acyl carrier protein: acpP (kuro4_15610).
Indoleglycerol phosphate <=> Indole. Indoleglycerol phosphate <=> Indole + D-Glyceraldehyde 3-phosphate (R02340, EC 4.2.1.20). Catalysed by tryptophan synthase alpha chain: trpA; tryptophan synthase beta chain: trpB_2; tryptophan synthase beta chain: trpB_1.
L-Methionine <=> S-Adenosyl-L-methionine. Orthophosphate + Diphosphate + S-Adenosyl-L-methionine <=> ATP + L-Methionine + H2O (R00177, EC 2.5.1.6). Catalysed by S-adenosylmethionine synthetase: metK (kuro4_23220).
L-Arogenate <=> L-Phenylalanine. L-Arogenate <=> L-Phenylalanine + H2O + CO2 (R00691, EC 4.2.1.51). Catalysed by prephenate dehydratase: kuro4_13350.
trans,trans-Farnesyl diphosphate <=> di-trans,poly-cis-Undecaprenyl diphosphate. trans,trans-Farnesyl diphosphate + 8 Isopentenyl diphosphate <=> di-trans,poly-cis-Undecaprenyl diphosphate + 8 Diphosphate (R06447, EC 2.5.1.31). Catalysed by undecaprenyl diphosphate synthase: kuro4_17320.
Acyl-carrier protein + Malonyl-CoA <=> Malonyl-[acyl-carrier protein]. Malonyl-CoA + Acyl-carrier protein <=> CoA + Malonyl-[acyl-carrier protein] (R01626, EC 2.3.1.39). Catalysed by [acyl-carrier-protein] S-malonyltransferase: fabD (kuro4_15590).
Malonyl-CoA <=> Dodecanoyl-[acyl-carrier protein]. Malonyl-CoA + Acetyl-CoA <=> Dodecanoyl-[acyl-carrier protein] (R11671). Catalysed by 3-oxoacyl-[acyl-carrier protein] reductase: fabG (kuro4_02880), kuro4_15600, kuro4_27380; [acyl-carrier-protein] S-malonyltransferase: fabD.
L-Aspartate <=> Oxaloacetate. L-Aspartate + 2-Oxoglutarate <=> Oxaloacetate + L-Glutamate (R00355, EC 2.6.1.1). Catalysed by aspartate aminotransferase: kuro4_21530.

The pathway described above: Biosynthesis of secondary metabolites - Gelria sp. Kuro-4
KEGG pathway gek01110
Class: Pathway map
